Methylglyoxal Metabolism in an organism or community that the file does not name
Subsystem of SRR9275157.asm1 (Gibbons-Lab/2021_microbiome_course_data), a genome-scale metabolic model of an organism or community that the file does not name. It holds 5 reactions and 7 genes.
The model file names no subsystems; reactions are grouped by the subsystem or pathway that their identifiers have in BiGG, VMH, KEGG or MetaCyc, so a group may be only a fragment of its pathway.

reaction | equation | compartment | EC | gene rule | PMID
AACTOOR: Aminoacetone:oxygen oxidoreductase(deaminating)(flavin-containing) | Aminoacetone + H2O + O2 → Hydrogen peroxide + Methylglyoxal + Ammonium | cytosol | 1.4.3.21, 1.4.3.4, 1.4.3.6 | - | -
ALR2: Aldose reductase (methylglyoxal) | H+ + Methylglyoxal + NADPH → Acetol cytosol + NADP+ | cytosol | 1.1.1.- | k141_165_32 or k141_168_25 or k141_16_11 or k141_63_60 | -
GLYOX: Hydroxyacylglutathione hydrolase | H2O + (R)-S-Lactoylglutathione → Reduced glutathione + H+ + D-Lactate | cytosol | 3.1.2.6 | k141_159_62 | -
LCARR: Lacaldehyde reductase (R-propane-1,2-diol forming) | H+ + D-Lactaldehyde + NADH ⇌ (R)-Propane-1,2-diol + NAD+ | cytosol | 1.1.1.77 | k141_16_2 | -
MGSA: Methylglyoxal synthase | Dihydroxyacetone phosphate → Methylglyoxal + Phosphate | cytosol | 4.2.3.3 | k141_147_14 (can also be spontaneous) | -